Styrene degradation in Rhizobium etli (strain CFN 42 / ATCC 51251)
Subsystem of Path2Models BMID000000141631, a genome-scale metabolic model of Rhizobium etli (strain CFN 42 / ATCC 51251). It holds 8 reactions and 15 genes.
The model assigns no subsystems; reactions are grouped by the KEGG pathway of their KEGG reaction, so a group may be only a fragment of its pathway. Arrows are two-way because the pipeline did not curate directions.

1. 4-Maleylacetoacetate cis-trans-isomerase (MNXR3379_i), EC 5.2.1.2
   4-maleylacetoacetate <-> 4-fumarylacetoacetate(2-)  (intracellular)
   Genes: RHE_CH01748 or MetaCyc_GJJ0_1759_MONOMER

2. 4-fumarylacetoacetate fumarylhydrolase (MNXR2339_i), EC 3.7.1.2
   H2O + 4-fumarylacetoacetate(2-) <-> H(+) + acetoacetate + fumarate(2-)  (intracellular)
   Genes: RHE_CH01747 or MetaCyc_GJJ0_1758_MONOMER

3. Homogentisate:oxygen 1,2-oxidoreductase (decyclizing) (MNXR2959_i), EC 1.13.11.5
   H(+) + 4-maleylacetoacetate <-> homogentisate + dioxygen  (intracellular)
   Genes: RHE_CH01746 or MetaCyc_GJJ0_1757_MONOMER

4. 2-phenylacetamide hydro-lyase (nitrile-forming) (MNXR17614_i), EC 4.2.1.84
   H2O + phenylacetonitrile <-> 2-phenylacetamide  (intracellular)
   Genes: RHE_CH02782 or RHE_CH02783

5. 2-phenylacetamide amidohydrolase (MNXR706_i), EC 3.5.1.4
   H(+) + H2O + 2-phenylacetamide <-> H(+) + NH4(+) + phenylacetate  (intracellular)
   Genes: RHE_PB00103

6. R05551 (MNXR55043_i), EC 3.5.1.4, 3.5.1.49
   H2O + acrylamide <-> acrylate + NH4(+)  (intracellular)
   Genes: RHE_PB00103 or MetaCyc_GJJ0_4834_MONOMER or MetaCyc_GJJ0_2649_MONOMER or MetaCyc_GJJ0_6102_MONOMER or MetaCyc_GJJ0_219_MONOMER

7. Acrylonitrile aminohydrolase (MNXR9964_i), EC 3.5.5.1, 3.5.5.5, 3.5.5.7
   H(+) + 2 H2O + acrylonitrile <-> H(+) + acrylate + NH4(+)  (intracellular)

8. acrylamide hydro-lyase (MNXR11690_i), EC 4.2.1.66, 4.2.1.84
   H2O + acrylonitrile <-> acrylamide  (intracellular)
   Genes: RHE_CH02782 or RHE_CH02783 or MetaCyc_GJJ0_2793_MONOMER or MetaCyc_GJJ0_2794_MONOMER

Genes: RHE_CH01748, MetaCyc_GJJ0_1759_MONOMER, RHE_CH01746, MetaCyc_GJJ0_1757_MONOMER, RHE_CH01747, MetaCyc_GJJ0_1758_MONOMER, RHE_PB00103, RHE_CH02782, RHE_CH02783, MetaCyc_GJJ0_4834_MONOMER, MetaCyc_GJJ0_2649_MONOMER, MetaCyc_GJJ0_6102_MONOMER, MetaCyc_GJJ0_219_MONOMER, MetaCyc_GJJ0_2793_MONOMER, MetaCyc_GJJ0_2794_MONOMER